Lactobacillus salivarius strain NCIMB702343 (Tjmoutinho/Lactobacillus): Amino sugar and nucleotide sugar metabolism
Organism: Ligilactobacillus salivarius
17 reactions and 20 genes.
The model file names no subsystems; reactions are grouped by the subsystem or pathway that their identifiers have in BiGG, VMH, KEGG or MetaCyc, so a group may be only a fragment of its pathway.

1. N-Acetylneuraminate pyruvate-lyase (N-acetyl-D-mannosamine-forming), EC 2.7.1.59, 4.1.3.3, 4.2.1.66
   Neu5Ac <=> Pyruvate + N-Acetyl-D-mannosamine  (cytosol)
   Genes: 1624__SBML_DOT-SBML_DOT__peg_._1439 or 1624__SBML_DOT-SBML_DOT__peg_._1439

2. ATP:N-acyl-D-mannosamine 6-phosphotransferase, EC 2.7.1.60
   ATP + N-Acetyl-D-mannosamine <=> ADP + H+ + N-Acetylmannosamine 6-phosphate  (cytosol)
   Genes: 1624__SBML_DOT-SBML_DOT__peg_._1438

3. N-Acetyl-D-glucosamine 6-phosphate 2-epimerase, EC 5.1.3.9
   N-Acetyl-D-glucosamine 6-phosphate <=> N-Acetylmannosamine 6-phosphate  (cytosol)
   Genes: 1624__SBML_DOT-SBML_DOT__peg_._1440

4. ATP:L-arabinose 1-phosphotransferase, EC 2.7.1.46
   ATP + L-Arabinose <=> ADP + H+ + beta-L-Arabinose 1-phosphate  (cytosol)
   Genes: 1624__SBML_DOT-SBML_DOT__peg_._1491

5. CDP-3,6-dideoxy-D-glucose 2-epimerase, EC 5.1.3.10
   CDPparatose <=> CDPtyvelose  (cytosol)
   Genes: 1624__SBML_DOT-SBML_DOT__peg_._842

6. N-Acetyl-D-glucosamine-6-phosphate amidohydrolase, EC 3.5.1.25
   H2O + N-Acetyl-D-glucosamine 6-phosphate <=> Acetate + D-Glucosamine phosphate  (cytosol)
   Genes: 1624__SBML_DOT-SBML_DOT__peg_._1114

7. D-glucosamine-6-phosphate aminohydrolase (ketol isomerizing), EC 3.5.99.6
   H2O + D-Glucosamine phosphate => NH3 + D-fructose-6-phosphate  (cytosol)
   Genes: 1624__SBML_DOT-SBML_DOT__peg_._1113

8. D-Glucosamine 1-phosphate 1,6-phosphomutase, EC 5.4.2.10
   D-Glucosamine1-phosphate <=> D-Glucosamine phosphate  (cytosol)
   Genes: 1624__SBML_DOT-SBML_DOT__peg_._725 or 1624__SBML_DOT-SBML_DOT__peg_._757

9. UTP:alpha-D-xylose-1-phosphate uridylyltransferase, EC 2.7.7.11
   UTP + alpha-D-Xylose 1-phosphate <=> PPi + H+ + UDP-xylose  (cytosol)
   Genes: 1624__SBML_DOT-SBML_DOT__peg_._1205

10. UDP-N-acetylmuramate:NADP+ oxidoreductase, EC 1.1.1.158, 1.3.1.98
   NADP + UDP-MurNAc <=> NADPH + H+ + UDP-N-acetylglucosamine enolpyruvate  (cytosol)
   Genes: 1624__SBML_DOT-SBML_DOT__peg_._729

11. Phosphoenolpyruvate:UDP-N-acetyl-D-glucosamine 1-carboxyvinyl-transferase, EC 2.5.1.7
   UDP-N-acetylglucosamine + Phosphoenolpyruvate <=> Phosphate + UDP-N-acetylglucosamine enolpyruvate  (cytosol)
   Genes: 1624__SBML_DOT-SBML_DOT__peg_._1876 or 1624__SBML_DOT-SBML_DOT__peg_._302

12. Acetyl-CoA:D-glucosamine-1-phosphate N-acetyltransferase, EC 2.3.1.157
   Acetyl-CoA + D-Glucosamine1-phosphate => CoA + H+ + N-Acetyl-D-glucosamine1-phosphate  (cytosol)
   Genes: 1624__SBML_DOT-SBML_DOT__peg_._1843 and 1624__SBML_DOT-SBML_DOT__peg_._1843

13. UTP:N-acetyl-alpha-D-glucosamine-1-phosphate uridylyltransferase, EC 2.7.7.23
   UTP + N-Acetyl-D-glucosamine1-phosphate <=> PPi + UDP-N-acetylglucosamine  (cytosol)
   Genes: (1624__SBML_DOT-SBML_DOT__peg_._1843 and 1624__SBML_DOT-SBML_DOT__peg_._1843) or 1624__SBML_DOT-SBML_DOT__peg_._859

14. UDP-N-acetyl-D-glucosamine 2-epimerase, EC 3.2.1.183, 5.1.3.14
   H2O + UDP-N-acetylglucosamine => UDP + N-Acetyl-D-mannosamine  (cytosol)
   Genes: 1624__SBML_DOT-SBML_DOT__peg_._842

15. UDP-N-acetyl-D-glucosamine 4-epimerase, EC 5.1.3.2, 5.1.3.7
   UDP-N-acetylglucosamine <=> UDP-N-acetyl-D-galactosamine  (cytosol)
   Genes: 1624__SBML_DOT-SBML_DOT__peg_._1151 or 1624__SBML_DOT-SBML_DOT__peg_._1220 or 1624__SBML_DOT-SBML_DOT__peg_._40 or 1624__SBML_DOT-SBML_DOT__peg_._567

16. UDP-N-acetyl-D-glucosamine 2-epimerase, EC 5.1.3.14
   UDP-N-acetylglucosamine <=> UDP-N-acetyl-D-mannosamine  (cytosol)
   Genes: 1624__SBML_DOT-SBML_DOT__peg_._842

17. ATP:D-galacturonate 1-phosphotransferase, EC 2.7.1.44
   ATP + D-Galacturonate <=> ADP + H+ + D-Galacturonate 1-phosphate  (cytosol)
   Genes: 1624__SBML_DOT-SBML_DOT__peg_._63